Reactions with no subsystem in Arabidopsis thaliana
Subsystem of AraGEM2010_copy (LucianaMartins26/DielModels), a genome-scale metabolic model of Arabidopsis thaliana. It holds 156 reactions and 315 genes.

reaction | equation | compartment | EC | gene rule | PMID
BIO_L_Day | 0.04 4-Coumaryl alcohol_biomass [biomass_Day] + 0.0029 ATP_biomass [biomass_Day] + 30 ATP_c [c_Day] + 0.0033 CTP_biomass [biomass_Day] + 0.305 Cellulose_biomass [biomass_Day] + 0.048 Coniferyl alcohol_biomass [biomass_Day] + 0.282 D-Xylose_biomass [biomass_Day] + 0.0039 GTP_biomass [biomass_Day] + 0.053 Glucose_biomass [biomass_Day] + 0.14 Glycine_biomass [biomass_Day] + 0.026 Hexadecanoic acid_biomass [biomass_Day] + 0.107 L-Alanine_biomass [biomass_Day] + 0.39 L-Asparagine_biomass [biomass_Day] + 0.162 L-Aspartate_biomass [biomass_Day] + 0.024 L-Cysteine_biomass [biomass_Day] + 0.39 L-Glutamate_biomass [biomass_Day] + 0.35 L-Glutamine_biomass [biomass_Day] + 0.06 L-Isoleucine_biomass [biomass_Day] + 0.14 L-Leucine_biomass [biomass_Day] + 0.001 L-Lysine_biomass [biomass_Day] + 0.002 L-Methionine_biomass [biomass_Day] + 0.08 L-Phenylalanine_biomass [biomass_Day] + 0.01 L-Proline_biomass [biomass_Day] + 0.21 L-Serine_biomass [biomass_Day] + 0.086 L-Threonine_biomass [biomass_Day] + 0.04 L-Tryptophan_biomass [biomass_Day] + 0.03 L-Tyrosine_biomass [biomass_Day] + 0.1 L-Valine_biomass [biomass_Day] + 0.056 Sinapyl alcohol_biomass [biomass_Day] + 0.265 Starch_biomass [biomass_Day] + 0.096 Sucrose_biomass [biomass_Day] + 0.0029 UTP_biomass [biomass_Day] + 0.053 beta-D-Fructose_biomass [biomass_Day] + 0.0027 dATP_biomass [biomass_Day] + 0.0019 dCTP_biomass [biomass_Day] + 0.0017 dGTP_biomass [biomass_Day] + 0.0028 dTTP_biomass [biomass_Day] → 30 ADP_c [c_Day] + 30 Orthophosphate_c [c_Day] | several | - | - | -
glycosyl hydrolase family 35 protein | Lactose + Orthophosphate_c → H2O_c + Lactose 6-phosphate | c_Day | - | BGAL2 or AT3G54440 | -
Water chanel; See transporter_Family worksheet | ⇌ H2O_c | c_Day | - | PIP1C | -
omega-3 fatty acid desaturase, chloroplast (FAD7) (FADD) | 4-Hydroxybenzoate + Acceptor + H2O_c → 4-Hydroxybenzaldehyde + Oxygen_c + Reduced acceptor | c_Day | - | PDS3 | -
omega-3 fatty acid desaturase, chloroplast (FAD7) (FADD) | 2 6-Hydroxynicotinate + Oxygen_c → 2 2,5-Dihydroxypyridine + 2 CO2_c | c_Day | - | PDS3 | -
2,3-biphosphoglycerate-independent phosphoglycerate mutase family protein / phosphoglyceromutase family protein | 4-Guanidinobutanal + CO2_c ⇌ 2-Oxoarginine | c_Day | - | AT4G09520 | -
squalene monooxygenase, putative / squalene epoxidase, putative | Oxygen_c + Reduced acceptor + Squalene → Acceptor + H2O_c + (S)-2,3-Epoxysqualene | c_Day | - | XF1 or SQE3 | -
zeta-carotene desaturase (ZDS1) / carotene 7,8-desaturase | Acceptor + beta-Zeacarotene → Hydrogen + Reduced acceptor + gamma-Carotene | c_Day | - | ZDS | -
lycopene epsilon cyclase | gamma-Carotene → alpha-Carotene | c_Day | - | CYP78A8 or CYP86A4 or CYP77B1 or CYP71A18 or CYP71B28 or CYP71B29 or CYP78A5 or CYP71A12 or CYP71A13 or LYC or CYP90D1 or CYP71B16 or CYP71B17 or CYP71B19 or CYP71B21 or CYP71B22 or CYP71B23 or CYP71B3 or CYP71B24 or CYP71B25 or CYP71B4 or CYP71B26 or CYP71B34 or CYP71B35 or CYP71B36 or PAD3 or BR6OX2 or CYP71B38 or BT2 or CYP76G1 or CYP71B5 or CYP71B30P or CYP71B31 or CYP94D2 or DES-1-LIKE or CYP71A19 or CYP71A20 or CYP705A2 or CYP705A3 or CYP82C4 or FAH1 or ROT3 or CYP81H1 or CYP81D5 or CYP81D4 or CYP81D3 or CYP81D2 or CYP81D8 or CYP81F3 or CYP81F4 or CYP91A2 or CYP84A4 or CYP77A9 or CYP77A4 or CPD or CYP78A7 or CYP86B1 or CYP71A15 or CYP71A14 or CYP71B11 or CYP71B12 or CYP71B13 or CYP71B14 or CYP81D1 or BR6OX1 or CYP71A16 or CYP96A4 or LUT2 or CYP81F2 or CYP71B10 or CYP86A1 | -
ketose-bisphosphate aldolase class-II family protein | 2,6-Dihydroxycyclohexane-1-carboxyl-CoA + Acceptor → 6-Oxo-2-hydroxycyclohexane-1-carboxyl-CoA + Reduced acceptor | c_Day | - | AT1G18270 or AT3G03330 or IBR1 | -
RuvB DNA helicase-related protein | ATP_c + H2O_c → ADP_c + Orthophosphate_c | c_Day | - | UVH6 or emb2411 or RECQ4A or emb1507 or AT1G27880 or RECQL2 or FANCM or emb1688 or AT1G79890 or AT2G01440 or CHR5 or AT2G33730 or RAD54 or LOS4 or XPB2 or AT5G51280 or AT5G61140 or AT5G67630 | -
polygalacturonase, putative / pectinase, putative | H2O_c → 4-(4-Deoxy-beta-D-gluc-4-enuronosyl)-D-galacturonate | c_Day | - | AT3G15720 or AT3G59850 or AT5G14650 or AT5G17200 | -
aldehyde dehydrogenase, mitochondrial (ALDH3) | 2-Propyn-1-al + H2O_c + NAD+ → NADH + Propynoate | c_Day | - | ALDH2B7 or ALDH7B4 or ALDH2B4 or ALDH3I1 | -
glycosyl hydrolase family 35 protein | 3-beta-D-Galactosyl-sn-glycerol + H2O_c → Galactose + Glycerol | c_Day | - | BGAL2 or AT3G54440 | -
aldehyde dehydrogenase, mitochondrial (ALDH3) | 3alpha,7alpha-Dihydroxy-5beta-cholestan-26-al + H2O_c + NAD+ → 3alpha,7alpha-Dihydroxy-5beta-cholestanate + H+_c + NADH | c_Day | - | ALDH2B7 or ALDH7B4 or ALDH2B4 or ALDH3I1 | -
NADH-ubiquinone oxidoreductase chain 3, putative | Ubiquinol ⇌ 2 H+_c + Ubiquinone_c | c_Day | - | ndhJ or ndhK or ndhC or ndhB or ndhF or ndhD or ndhE or ndhG or ndhI or ndhA or ndhH or ARTHMP006 or ARTHMP007 or ARTHMP024 or ARTHMP026 or ARTHMP043 or ARTHMP051 or ARTHMP058 or ARTHMP086 or AT1G16700 or AT1G49140 or mtACP2 or AT1G79010 or AT2G02050 or AT2G07751 or AT2G07785 or AT2G20360 or NDA2 or AT2G33220 or MTACP-1 or AT2G47690 or AT3G03070 or AT3G06310 or AT3G08610 or AT3G12260 or AT3G18410 or AT3G62790 or AT4G02580 or NDB2 or NDB3 or NDB1 or CIB22 or CI51 or AT5G11770 or AT5G18800 or EMB1467 or AT5G47890 or AT5G52840 or FRO1 | -
pyridoxal-5'-phosphate-dependent enzyme, beta family protein | H+_c + O-Acetyl-L-serine + Thioredoxin + Thiosulfate → Acetate_c + L-Cysteine + Oxidized thioredoxin + Sulfite | c_Day | - | - | -
cytochrome P450, putative | Fluorene + 2 H+_c + Oxygen_c + 2 e- → Fluoren-9-ol + H2O_c | c_Day | - | CYP78A8 or CYP86A4 or CYP77B1 or CYP71A18 or CYP71B28 or CYP71B29 or CYP78A5 or CYP71A12 or CYP71A13 or LYC or CYP90D1 or CYP71B16 or CYP71B17 or CYP71B19 or CYP71B21 or CYP71B22 or CYP71B23 or CYP71B3 or CYP71B24 or CYP71B25 or CYP71B4 or CYP71B26 or CYP71B34 or CYP71B35 or CYP71B36 or PAD3 or BR6OX2 or CYP71B38 or BT2 or CYP76G1 or CYP71B5 or CYP71B30P or CYP71B31 or CYP94D2 or DES-1-LIKE or CYP71A19 or CYP71A20 or CYP705A2 or CYP705A3 or CYP82C4 or FAH1 or ROT3 or CYP81H1 or CYP81D5 or CYP81D4 or CYP81D3 or CYP81D2 or CYP81D8 or CYP81F3 or CYP81F4 or CYP91A2 or CYP84A4 or CYP77A9 or CYP77A4 or CPD or CYP78A7 or CYP86B1 or CYP71A15 or CYP71A14 or CYP71B11 or CYP71B12 or CYP71B13 or CYP71B14 or CYP81D1 or BR6OX1 or CYP71A16 or CYP96A4 or LUT2 or CYP81F2 or CYP71B10 or CYP86A1 | -
S-adenosylmethionine synthetase 1 (SAM1) | ATP_c + H2O_c + Selenomethionine → Orthophosphate_c + Pyrophosphate_c + Se-Adenosylselenomethionine | c_Day | - | MAT3 or MTO3 | -
UDP-N-acetylglucosamine pyrophosphorylase-related | N-Acetyl-D-glucosamine 1-phosphate + UTP_c ⇌ Pyrophosphate_c + UDP-N-acetyl-D-glucosamine | c_Day | - | GlcNAc1pUT1 | -
glycosyl transferase family 28 protein | UDP-N-acetyl-D-glucosamine + Undecaprenyl-diphospho-N-acetylmuramoyl-L-alanyl-D-glutamyl-L-lysyl-D-alanyl-D-alanine → UDP + Undecaprenyl-diphospho-N-acetylmuramoyl-(N-acetylglucosamine)-L-alanyl-D-glutamyl-L-lysyl-D-alanyl-D-alanine | c_Day | - | AT1G73740 | -
glutamine synthetase, putative | ATP_c + NH3_c + Undecaprenyl-diphospho-N-acetylmuramoyl-(N-acetylglucosamine)-L-alanyl-D-glutamyl-L-lysyl-D-alanyl-D-alanine → ADP_c + Orthophosphate_c + Undecaprenyl-diphospho-N-acetylmuramoyl-(N-acetylglucosamine)-L-alanyl-D-glutaminyl-L-lysyl-D-alanyl-D-alanine | c_Day | - | GLN1;5 or GLN1.3 or GS2 or GSR 1 | -
protein arginine N-methyltransferase family protein | R + Se-Adenosylselenomethionine → CH3-R + Se-Adenosylselenohomocysteine | c_Day | - | AT1G50000 or PRMT1A or DIM1A or AT3G13180 or PRMT6 or AT3G27180 or PRMT7 or PRMT11 or AT5G57300 or DIM1B | -
adenosylhomocysteinase, putative / S-adenosyl-L-homocysteine hydrolase, putative / AdoHcyase, putative | H2O_c + Se-Adenosylselenohomocysteine → Adenosine + Selenohomocysteine | c_Day | - | SAHH2 | -
glycosyl hydrolase family 3 protein | Cyanoglycoside + H2O_c → Cyanohydrin + Glucose | c_Day | - | BXL2 or BGLU40 or BGLU15 or BGLU17 or BGLU44 or AT3G47000 or AT3G47050 or BGLU12 or BGLU13 | -
(R)-mandelonitrile lyase, putative / (R)-oxynitrilase, putative | Cyanohydrin → Aldehyde + Cyanide | c_Day | - | AT1G73050 or SCPL27 | -
(R)-mandelonitrile lyase, putative / (R)-oxynitrilase, putative | Cyanohydrin → Cyanide + Ketone | c_Day | - | AT1G73050 or SCPL27 | -
RN03_c_Day | Glucose ⇌ alpha-D-Glucose_c | c_Day | - | - | -
Ex13_Day | alpha-D-Glucose_c → | c_Day | - | AT5G18880 | - Closed in the default model.
4-Coumarate:oxygen oxidoreductase | 4-Coumarate + Oxygen_c → 3,4-Dihydroxy-trans-cinnamate + H2O_c | c_Day | - | - | -
NITRATE REDUCTASE 1 | ⇌ Nitrate_c | c_Day | - | NIA1 | -
ammonium transporter, ATAMT1;2 | NH3_c ⇌ | c_Day | - | AMT1;2 | -
sulfate permease (See Genes/transporteres worksheet) | → Sulfate_c | c_Day | - | SULTR1;3 or SULTR1;2 | -
SUC1 | Sucrose_c → | c_Day | - | SUC1 | - Closed in the default model.
peroxidase, putative | H2O2 + Methanol → Formaldehyde + 2 H2O_c | c_Day | - | RCI3 or PER4 or AT1G14550 or CAT3 or CAT1 or AT1G24110 or AT1G30870 or AT1G34510 or AT1G44970 or AT1G49570 or AT1G68850 or AT1G71695 or AT2G18140 or AT2G18150 or AT2G18980 or AT2G22420 or AT2G24800 or AT2G34060 or AT2G37130 or AT2G38380 or AT2G38390 or AT2G39040 or AT2G41480 or AT2G43480 or AT3G01190 or AT3G03670 or AT3G17070 or AT3G21770 or AT3G28200 or PRXCA or PRXCB or AT3G49960 or Prx37 or AT4G08780 or AT4G11290 or AT4G16270 or AT4G17690 or PRXR1 or AT4G26010 or AT4G30170 or AT4G31760 or AT4G33420 or CAT2 or AT4G36430 or AT4G37520 or AT4G37530 or PRX52 or PA2 or AT5G06730 or AT5G14130 or AT5G15180 or AT5G17820 or AT5G19880 or AT5G19890 or RHS18 or AT5G24070 or AT5G40150 or PER64 or AT5G47000 or AT5G51890 or AT5G58390 or AT5G58400 or AT5G64100 or AT5G64110 or AT5G64120 or AT5G66390 or RHS19 | -
inositol-3-phosphate synthase isozyme 2 / myo-inositol-1-phosphate synthase 2 / MI-1-P synthase 2 / IPS 2 | Inositol 1-phosphate ⇌ D-Glucose 6-phosphate | c_Day | - | MIPS2 or MIPS1 or MIPS3 | -
methylenetetrahydrofolate reductase 1 (MTHFR1) | 5,10-Methylenetetrahydrofolate + FADH2 ⇌ 5-Methyltetrahydrofolate + FAD | c_Day | - | MTHFR2 or MTHFR1 | -
aconitate hydratase, cytoplasmic, putative / citrate hydro-lyase/aconitase, putative | Citrate_m ⇌ Isocitrate | m_Day | - | ACO3 or ACO2 or ACO1 | -
aconitate hydratase, cytoplasmic / citrate hydro-lyase / aconitase (ACO) | Citrate_c ⇌ Isocitrate_c | c_Day | - | ACO3 or ACO2 or ACO1 | -
2-oxoisovalerate dehydrogenase, putative / 3-methyl-2-oxobutanoate dehydrogenase, putative / branched-chain alpha-keto acid dehydrogenase E1 alpha subunit, putative | 3-Methyl-2-oxobutanoic acid + Lipoamide → CO2_c + S-(2-Methylpropanoyl)-dihydrolipoamide | c_Day | - | AT1G21400 or BCDH BETA1 or DIN4 or CTF7 or AT5G09300 or AT5G34780 | -
2-oxoisovalerate dehydrogenase, putative / 3-methyl-2-oxobutanoate dehydrogenase, putative / branched-chain alpha-keto acid dehydrogenase E1 alpha subunit, putative | 4-Methyl-2-oxopentanoate + Lipoamide → CO2_c + S-(3-Methylbutanoyl)-dihydrolipoamide | c_Day | - | AT1G21400 or BCDH BETA1 or DIN4 or AT5G09300 or AT5G34780 | -
N-acetylglucosamine-phosphate mutase | N-Acetyl-D-glucosamine 6-phosphate ⇌ N-Acetyl-D-glucosamine 1-phosphate | c_Day | - | DRT101 | -
branched-chain amino acid aminotransferase | 2-Oxoglutarate_c + L-Isoleucine → 3-Methyl-2-oxopentanoate + L-Glutamate_c | c_Day | - | BCAT-2 or BCAT7 or AT1G50110 or BCAT4 or BCAT3 or ADCL | -
2-oxoisovalerate dehydrogenase, putative / 3-methyl-2-oxobutanoate dehydrogenase, putative / branched-chain alpha-keto acid dehydrogenase E1 alpha subunit, putative | 3-Methyl-2-oxopentanoate + Lipoamide → CO2_c + S-(2-Methylbutanoyl)-dihydrolipoamide | c_Day | - | AT1G21400 or BCDH BETA1 or DIN4 or AT5G09300 or AT5G34780 | -
steroid sulfotransferase, putative | 2-Aminoacrylate + 3'-Phosphoadenylyl sulfate → Adenosine 3',5'-bisphosphate + L-Cysteate | c_Day | - | SOT12 | -
NAD-dependent epimerase/dehydratase family protein | dTDP-glucose → H2O_c + dTDP-4-dehydro-6-deoxy-alpha-D-glucose | c_Day | - | UXS5 or UXS1 | -
UDP-glucose 4-epimerase / UDP-galactose 4-epimerase / Galactowaldenase | dTDP-glucose ⇌ dTDP-galactose | c_Day | - | UGE1 or MUR4 or UGE3 or RHD1 or MEE25 or UGE2 | -
sulphite reductase | Reduced ferredoxin + Selenite → Oxidized ferredoxin + Selenide | c_Day | - | SIR | -
cinnamyl-alcohol dehydrogenase, putative | 4-Coumaryl alcohol_c + NADP+ ⇌ 4-Hydroxycinnamyl aldehyde + NADPH | c_Day | - | ATCAD4 or CAD5 | -
acetyl-CoA C-acyltransferase, putative / 3-ketoacyl-CoA thiolase, putative | 3alpha,7alpha-Dihydroxy-5beta-cholestanoyl-CoA + CoA_c → Chenodeoxycholoyl-CoA + Propanoyl-CoA | c_Day | - | PKT4 or PKT3 or KAT5 | -
3-oxo-5-alpha-steroid 4-dehydrogenase, putative / steroid 5-alpha-reductase, putative | 3alpha,7alpha-Dihydroxy-5beta-cholestanoyl-CoA + FAD → 3alpha,7alpha-Dihydroxy-5beta-cholest-24-enoyl-CoA + FADH2 | c_Day | - | DET2 | -
3-oxo-5-alpha-steroid 4-dehydrogenase, putative / steroid 5-alpha-reductase, putative | 3alpha,7alpha,12alpha-Trihydroxy-5beta-cholestanoyl-CoA + FAD → 3alpha,7alpha,12alpha-Trihydroxy-5beta-cholest-24-enoyl-CoA + FADH2 | c_Day | - | DET2 | -
C-8,7 sterol isomerase | 4alpha-Methylcholesta-8-en-3beta-ol → Methostenol | c_Day | - | HYD1 | -
acetolactate synthase, chloroplast / acetohydroxy-acid synthase (ALS) | 2-Oxobutanoate + 2-(alpha-Hydroxyethyl)thiamine diphosphate → Thiamin diphosphate_c + (S)-2-Aceto-2-hydroxybutanoate | c_Day | - | CSR1 | -
short-chain dehydrogenase/reductase (SDR) family protein | 11beta-Hydroxyandrost-4-ene-3,17-dione + NAD+ → Adrenosterone + H+_c + NADH | c_Day | - | HSD2 | -
alcohol dehydrogenase, putative | 3alpha,7alpha,26-Trihydroxy-5beta-cholestane + NAD+ → 3alpha,7alpha-Dihydroxy-5beta-cholestan-26-al + NADH | c_Day | - | AT1G22430 or AT1G22440 or AT5G42250 or HOT5 | -
short-chain dehydrogenase/reductase (SDR) family protein | NAD+ + Tetrahydrocorticosterone → 3alpha,21-Dihydroxy-5beta-pregnane-11,20-dione + H+_c + NADH | c_Day | - | HSD2 | -
2,3-biphosphoglycerate-independent phosphoglycerate mutase family protein / phosphoglyceromutase family protein | 2-Carboxy-2,3-dihydro-5,6-dihydroxyindole → 5,6-Dihydroxyindole + CO2_c | c_Day | - | AT4G09520 | -
Adenylyl sulfate kinase 1 (AKN1) | ATP_c + Adenylylselenate → 3'-Phosphoadenylylselenate + ADP_c | c_Day | - | APK4 | -
gamma-glutamyltranspeptidase family protein | Se-Methylselenocysteine + (5-L-Glutamyl)-peptide → Peptide + gamma-Glutamyl-Se-methylselenocysteine | c_Day | - | GGT1 | -
glutamine synthetase, putative | ATP_c + NH3_c + Undecaprenyl-diphospho-N-acetylmuramoyl-(N-acetylglucosamine)-L-alanyl-D-glutamyl-meso-2,6-diaminopimeloyl-D-alanyl-D-alanine → ADP_c + Orthophosphate_c + Undecaprenyl-diphospho-N-acetylmuramoyl-(N-acetylglucosamine)-L-alanyl-D-glutaminyl-meso-2,6-diaminopimeloyl-D-alanyl-D-alanine | c_Day | - | GLN1;5 or GLN1.3 or GS2 or GSR 1 | -
protein arginine N-methyltransferase family protein | Methylcobalamin + Phosphonoacetaldehyde → 2-Hydroxypropylphosphonate + Vitamin B12 | c_Day | - | AT1G50000 or PRMT1A or DIM1A or AT3G13180 or PRMT6 or AT3G27180 or PRMT7 or PRMT11 or AT5G57300 or DIM1B | -
GcpE protein; nuclear gene for chloroplast product | 2-C-Methyl-D-erythritol 2,4-cyclodiphosphate + Protein dithiol → 1-Hydroxy-2-methyl-2-butenyl 4-diphosphate + H2O_c + Protein disulfide | c_Day | - | HDS | -
menaquinone biosynthesis protein-related | 2-Oxoglutarate_c + Isochorismate → 2-Succinyl-6-hydroxy-2,4-cyclohexadiene-1-carboxylate + CO2_c + Pyruvate_c | c_Day | - | PHYLLO | -
acetolactate synthase, chloroplast / acetohydroxy-acid synthase (ALS) | 2-(alpha-Hydroxyethyl)thiamine diphosphate + Pyruvate_c → 2-Acetolactate + Thiamin diphosphate_c | c_Day | - | CSR1 | -
acetolactate synthase, chloroplast / acetohydroxy-acid synthase (ALS) | 2-(alpha-Hydroxyethyl)thiamine diphosphate + Pyruvate_c → Thiamin diphosphate_c + (S)-2-Acetolactate | c_Day | - | CSR1 | -
lycopene epsilon cyclase | Neurosporene → alpha-Zeacarotene | c_Day | - | CYP78A8 or CYP86A4 or CYP77B1 or CYP71A18 or CYP71B28 or CYP71B29 or CYP78A5 or CYP71A12 or CYP71A13 or LYC or CYP90D1 or CYP71B16 or CYP71B17 or CYP71B19 or CYP71B21 or CYP71B22 or CYP71B23 or CYP71B3 or CYP71B24 or CYP71B25 or CYP71B4 or CYP71B26 or CYP71B34 or CYP71B35 or CYP71B36 or PAD3 or BR6OX2 or CYP71B38 or BT2 or CYP76G1 or CYP71B5 or CYP71B30P or CYP71B31 or CYP94D2 or DES-1-LIKE or CYP71A19 or CYP71A20 or CYP705A2 or CYP705A3 or CYP82C4 or FAH1 or ROT3 or CYP81H1 or CYP81D5 or CYP81D4 or CYP81D3 or CYP81D2 or CYP81D8 or CYP81F3 or CYP81F4 or CYP91A2 or CYP84A4 or CYP77A9 or CYP77A4 or CPD or CYP78A7 or CYP86B1 or CYP71A15 or CYP71A14 or CYP71B11 or CYP71B12 or CYP71B13 or CYP71B14 or CYP81D1 or BR6OX1 or CYP71A16 or CYP96A4 or LUT2 or CYP81F2 or CYP71B10 or CYP86A1 | -
zeta-carotene desaturase (ZDS1) / carotene 7,8-desaturase | alpha-Zeacarotene → delta-Carotene | c_Day | - | ZDS | -
non enzymatic reaction | L-Glutamate 5-semialdehyde ⇌ (S)-1-Pyrroline-5-carboxylate | c_Day | - | NF | -
REner01_p_Day | 3 ADP_p + 2 H2O_p + 2 NADP+ + 3 Orthophosphate_p + 8 hv_p → 3 ATP_p + 2 H+_p + 2 NADPH + Oxygen_p | p_Day | - | - | -
Ferredoxin:NADP+ oxidoreductase | NADP+ + Reduced ferredoxin ⇌ H+_p + NADPH + Oxidized ferredoxin | p_Day | - | FNR2 or RFNR2 or RFNR1 or AT4G32360 or FNR1 | -
RN03_p_Day | Glucose ⇌ alpha-D-Glucose_p | p_Day | - | - | -
RN04_m_Day | 2.4 ADP_m + H+_m + NADH + 2.4 Orthophosphate_m + 0.5 Oxygen_m → 2.4 ATP_m + H2O_m + NAD+ | m_Day | - | - | -
RN05_m_Day | 1.5 ADP_m + FADH2 + 1.5 Orthophosphate_m + 0.5 Oxygen_m → 1.5 ATP_m + FAD + H2O_m | m_Day | - | - | -
non enzymatic reaction | 2 Monodehydroascorbate_c ⇌ Ascorbate_c + L-Dehydroascorbate_c | c_Day | - | - | -
Ferredoxin:NAD oxidoreductase | NAD+ + Reduced ferredoxin → H+_p + NADH + Oxidized ferredoxin | p_Day | - | - | - Closed in the default model.
PSY (PHYTOENE SYNTHASE); geranylgeranyl-diphosphate geranylgeranyltransferase | Geranylgeranyl diphosphate → Phytoene | c_Day | - | PSY | -
Uridine triphosphate:AMP phosphotransferase | AMP_c + UTP_c → ADP_c + UDP | c_Day | - | - | -
BIO_L_Night | 0.04 4-Coumaryl alcohol_biomass [biomass_Night] + 0.0029 ATP_biomass [biomass_Night] + 30 ATP_c [c_Night] + 0.0033 CTP_biomass [biomass_Night] + 0.305 Cellulose_biomass [biomass_Night] + 0.048 Coniferyl alcohol_biomass [biomass_Night] + 0.282 D-Xylose_biomass [biomass_Night] + 0.0039 GTP_biomass [biomass_Night] + 0.053 Glucose_biomass [biomass_Night] + 0.14 Glycine_biomass [biomass_Night] + 0.026 Hexadecanoic acid_biomass [biomass_Night] + 0.107 L-Alanine_biomass [biomass_Night] + 0.39 L-Asparagine_biomass [biomass_Night] + 0.162 L-Aspartate_biomass [biomass_Night] + 0.024 L-Cysteine_biomass [biomass_Night] + 0.39 L-Glutamate_biomass [biomass_Night] + 0.35 L-Glutamine_biomass [biomass_Night] + 0.06 L-Isoleucine_biomass [biomass_Night] + 0.14 L-Leucine_biomass [biomass_Night] + 0.001 L-Lysine_biomass [biomass_Night] + 0.002 L-Methionine_biomass [biomass_Night] + 0.08 L-Phenylalanine_biomass [biomass_Night] + 0.01 L-Proline_biomass [biomass_Night] + 0.21 L-Serine_biomass [biomass_Night] + 0.086 L-Threonine_biomass [biomass_Night] + 0.04 L-Tryptophan_biomass [biomass_Night] + 0.03 L-Tyrosine_biomass [biomass_Night] + 0.1 L-Valine_biomass [biomass_Night] + 0.056 Sinapyl alcohol_biomass [biomass_Night] + 0.265 Starch_biomass [biomass_Night] + 0.096 Sucrose_biomass [biomass_Night] + 0.0029 UTP_biomass [biomass_Night] + 0.053 beta-D-Fructose_biomass [biomass_Night] + 0.0027 dATP_biomass [biomass_Night] + 0.0019 dCTP_biomass [biomass_Night] + 0.0017 dGTP_biomass [biomass_Night] + 0.0028 dTTP_biomass [biomass_Night] → 30 ADP_c [c_Night] + 30 Orthophosphate_c [c_Night] | several | - | - | -
glycosyl hydrolase family 35 protein | Lactose + Orthophosphate_c → H2O_c + Lactose 6-phosphate | c_Night | - | BGAL2 or AT3G54440 | -
Water chanel; See transporter_Family worksheet | ⇌ H2O_c | c_Night | - | PIP1C | -
omega-3 fatty acid desaturase, chloroplast (FAD7) (FADD) | 4-Hydroxybenzoate + Acceptor + H2O_c → 4-Hydroxybenzaldehyde + Oxygen_c + Reduced acceptor | c_Night | - | PDS3 | -
omega-3 fatty acid desaturase, chloroplast (FAD7) (FADD) | 2 6-Hydroxynicotinate + Oxygen_c → 2 2,5-Dihydroxypyridine + 2 CO2_c | c_Night | - | PDS3 | -
2,3-biphosphoglycerate-independent phosphoglycerate mutase family protein / phosphoglyceromutase family protein | 4-Guanidinobutanal + CO2_c ⇌ 2-Oxoarginine | c_Night | - | AT4G09520 | -
squalene monooxygenase, putative / squalene epoxidase, putative | Oxygen_c + Reduced acceptor + Squalene → Acceptor + H2O_c + (S)-2,3-Epoxysqualene | c_Night | - | XF1 or SQE3 | -
zeta-carotene desaturase (ZDS1) / carotene 7,8-desaturase | Acceptor + beta-Zeacarotene → Hydrogen + Reduced acceptor + gamma-Carotene | c_Night | - | ZDS | -
lycopene epsilon cyclase | gamma-Carotene → alpha-Carotene | c_Night | - | CYP78A8 or CYP86A4 or CYP77B1 or CYP71A18 or CYP71B28 or CYP71B29 or CYP78A5 or CYP71A12 or CYP71A13 or LYC or CYP90D1 or CYP71B16 or CYP71B17 or CYP71B19 or CYP71B21 or CYP71B22 or CYP71B23 or CYP71B3 or CYP71B24 or CYP71B25 or CYP71B4 or CYP71B26 or CYP71B34 or CYP71B35 or CYP71B36 or PAD3 or BR6OX2 or CYP71B38 or BT2 or CYP76G1 or CYP71B5 or CYP71B30P or CYP71B31 or CYP94D2 or DES-1-LIKE or CYP71A19 or CYP71A20 or CYP705A2 or CYP705A3 or CYP82C4 or FAH1 or ROT3 or CYP81H1 or CYP81D5 or CYP81D4 or CYP81D3 or CYP81D2 or CYP81D8 or CYP81F3 or CYP81F4 or CYP91A2 or CYP84A4 or CYP77A9 or CYP77A4 or CPD or CYP78A7 or CYP86B1 or CYP71A15 or CYP71A14 or CYP71B11 or CYP71B12 or CYP71B13 or CYP71B14 or CYP81D1 or BR6OX1 or CYP71A16 or CYP96A4 or LUT2 or CYP81F2 or CYP71B10 or CYP86A1 | -
ketose-bisphosphate aldolase class-II family protein | 2,6-Dihydroxycyclohexane-1-carboxyl-CoA + Acceptor → 6-Oxo-2-hydroxycyclohexane-1-carboxyl-CoA + Reduced acceptor | c_Night | - | AT1G18270 or AT3G03330 or IBR1 | -
RuvB DNA helicase-related protein | ATP_c + H2O_c → ADP_c + Orthophosphate_c | c_Night | - | UVH6 or emb2411 or RECQ4A or emb1507 or AT1G27880 or RECQL2 or FANCM or emb1688 or AT1G79890 or AT2G01440 or CHR5 or AT2G33730 or RAD54 or LOS4 or XPB2 or AT5G51280 or AT5G61140 or AT5G67630 | -
polygalacturonase, putative / pectinase, putative | H2O_c → 4-(4-Deoxy-beta-D-gluc-4-enuronosyl)-D-galacturonate | c_Night | - | AT3G15720 or AT3G59850 or AT5G14650 or AT5G17200 | -
aldehyde dehydrogenase, mitochondrial (ALDH3) | 2-Propyn-1-al + H2O_c + NAD+ → NADH + Propynoate | c_Night | - | ALDH2B7 or ALDH7B4 or ALDH2B4 or ALDH3I1 | -
glycosyl hydrolase family 35 protein | 3-beta-D-Galactosyl-sn-glycerol + H2O_c → Galactose + Glycerol | c_Night | - | BGAL2 or AT3G54440 | -
aldehyde dehydrogenase, mitochondrial (ALDH3) | 3alpha,7alpha-Dihydroxy-5beta-cholestan-26-al + H2O_c + NAD+ → 3alpha,7alpha-Dihydroxy-5beta-cholestanate + H+_c + NADH | c_Night | - | ALDH2B7 or ALDH7B4 or ALDH2B4 or ALDH3I1 | -
NADH-ubiquinone oxidoreductase chain 3, putative | Ubiquinol ⇌ 2 H+_c + Ubiquinone_c | c_Night | - | ndhJ or ndhK or ndhC or ndhB or ndhF or ndhD or ndhE or ndhG or ndhI or ndhA or ndhH or ARTHMP006 or ARTHMP007 or ARTHMP024 or ARTHMP026 or ARTHMP043 or ARTHMP051 or ARTHMP058 or ARTHMP086 or AT1G16700 or AT1G49140 or mtACP2 or AT1G79010 or AT2G02050 or AT2G07751 or AT2G07785 or AT2G20360 or NDA2 or AT2G33220 or MTACP-1 or AT2G47690 or AT3G03070 or AT3G06310 or AT3G08610 or AT3G12260 or AT3G18410 or AT3G62790 or AT4G02580 or NDB2 or NDB3 or NDB1 or CIB22 or CI51 or AT5G11770 or AT5G18800 or EMB1467 or AT5G47890 or AT5G52840 or FRO1 | -
pyridoxal-5'-phosphate-dependent enzyme, beta family protein | H+_c + O-Acetyl-L-serine + Thioredoxin + Thiosulfate → Acetate_c + L-Cysteine + Oxidized thioredoxin + Sulfite | c_Night | - | - | -
cytochrome P450, putative | Fluorene + 2 H+_c + Oxygen_c + 2 e- → Fluoren-9-ol + H2O_c | c_Night | - | CYP78A8 or CYP86A4 or CYP77B1 or CYP71A18 or CYP71B28 or CYP71B29 or CYP78A5 or CYP71A12 or CYP71A13 or LYC or CYP90D1 or CYP71B16 or CYP71B17 or CYP71B19 or CYP71B21 or CYP71B22 or CYP71B23 or CYP71B3 or CYP71B24 or CYP71B25 or CYP71B4 or CYP71B26 or CYP71B34 or CYP71B35 or CYP71B36 or PAD3 or BR6OX2 or CYP71B38 or BT2 or CYP76G1 or CYP71B5 or CYP71B30P or CYP71B31 or CYP94D2 or DES-1-LIKE or CYP71A19 or CYP71A20 or CYP705A2 or CYP705A3 or CYP82C4 or FAH1 or ROT3 or CYP81H1 or CYP81D5 or CYP81D4 or CYP81D3 or CYP81D2 or CYP81D8 or CYP81F3 or CYP81F4 or CYP91A2 or CYP84A4 or CYP77A9 or CYP77A4 or CPD or CYP78A7 or CYP86B1 or CYP71A15 or CYP71A14 or CYP71B11 or CYP71B12 or CYP71B13 or CYP71B14 or CYP81D1 or BR6OX1 or CYP71A16 or CYP96A4 or LUT2 or CYP81F2 or CYP71B10 or CYP86A1 | -
S-adenosylmethionine synthetase 1 (SAM1) | ATP_c + H2O_c + Selenomethionine → Orthophosphate_c + Pyrophosphate_c + Se-Adenosylselenomethionine | c_Night | - | MAT3 or MTO3 | -
UDP-N-acetylglucosamine pyrophosphorylase-related | N-Acetyl-D-glucosamine 1-phosphate + UTP_c ⇌ Pyrophosphate_c + UDP-N-acetyl-D-glucosamine | c_Night | - | GlcNAc1pUT1 | -
glycosyl transferase family 28 protein | UDP-N-acetyl-D-glucosamine + Undecaprenyl-diphospho-N-acetylmuramoyl-L-alanyl-D-glutamyl-L-lysyl-D-alanyl-D-alanine → UDP + Undecaprenyl-diphospho-N-acetylmuramoyl-(N-acetylglucosamine)-L-alanyl-D-glutamyl-L-lysyl-D-alanyl-D-alanine | c_Night | - | AT1G73740 | -
glutamine synthetase, putative | ATP_c + NH3_c + Undecaprenyl-diphospho-N-acetylmuramoyl-(N-acetylglucosamine)-L-alanyl-D-glutamyl-L-lysyl-D-alanyl-D-alanine → ADP_c + Orthophosphate_c + Undecaprenyl-diphospho-N-acetylmuramoyl-(N-acetylglucosamine)-L-alanyl-D-glutaminyl-L-lysyl-D-alanyl-D-alanine | c_Night | - | GLN1;5 or GLN1.3 or GS2 or GSR 1 | -
protein arginine N-methyltransferase family protein | R + Se-Adenosylselenomethionine → CH3-R + Se-Adenosylselenohomocysteine | c_Night | - | AT1G50000 or PRMT1A or DIM1A or AT3G13180 or PRMT6 or AT3G27180 or PRMT7 or PRMT11 or AT5G57300 or DIM1B | -
adenosylhomocysteinase, putative / S-adenosyl-L-homocysteine hydrolase, putative / AdoHcyase, putative | H2O_c + Se-Adenosylselenohomocysteine → Adenosine + Selenohomocysteine | c_Night | - | SAHH2 | -
glycosyl hydrolase family 3 protein | Cyanoglycoside + H2O_c → Cyanohydrin + Glucose | c_Night | - | BXL2 or BGLU40 or BGLU15 or BGLU17 or BGLU44 or AT3G47000 or AT3G47050 or BGLU12 or BGLU13 | -
(R)-mandelonitrile lyase, putative / (R)-oxynitrilase, putative | Cyanohydrin → Aldehyde + Cyanide | c_Night | - | AT1G73050 or SCPL27 | -
(R)-mandelonitrile lyase, putative / (R)-oxynitrilase, putative | Cyanohydrin → Cyanide + Ketone | c_Night | - | AT1G73050 or SCPL27 | -
RN03_c_Night | Glucose ⇌ alpha-D-Glucose_c | c_Night | - | - | -
Ex13_Night | alpha-D-Glucose_c → | c_Night | - | AT5G18880 | - Closed in the default model.
4-Coumarate:oxygen oxidoreductase | 4-Coumarate + Oxygen_c → 3,4-Dihydroxy-trans-cinnamate + H2O_c | c_Night | - | - | -
NITRATE REDUCTASE 1 | ⇌ Nitrate_c | c_Night | - | NIA1 | -
ammonium transporter, ATAMT1;2 | NH3_c ⇌ | c_Night | - | AMT1;2 | -
sulfate permease (See Genes/transporteres worksheet) | → Sulfate_c | c_Night | - | SULTR1;3 or SULTR1;2 | -
SUC1 | Sucrose_c → | c_Night | - | SUC1 | - Closed in the default model.
peroxidase, putative | H2O2 + Methanol → Formaldehyde + 2 H2O_c | c_Night | - | RCI3 or PER4 or AT1G14550 or CAT3 or CAT1 or AT1G24110 or AT1G30870 or AT1G34510 or AT1G44970 or AT1G49570 or AT1G68850 or AT1G71695 or AT2G18140 or AT2G18150 or AT2G18980 or AT2G22420 or AT2G24800 or AT2G34060 or AT2G37130 or AT2G38380 or AT2G38390 or AT2G39040 or AT2G41480 or AT2G43480 or AT3G01190 or AT3G03670 or AT3G17070 or AT3G21770 or AT3G28200 or PRXCA or PRXCB or AT3G49960 or Prx37 or AT4G08780 or AT4G11290 or AT4G16270 or AT4G17690 or PRXR1 or AT4G26010 or AT4G30170 or AT4G31760 or AT4G33420 or CAT2 or AT4G36430 or AT4G37520 or AT4G37530 or PRX52 or PA2 or AT5G06730 or AT5G14130 or AT5G15180 or AT5G17820 or AT5G19880 or AT5G19890 or RHS18 or AT5G24070 or AT5G40150 or PER64 or AT5G47000 or AT5G51890 or AT5G58390 or AT5G58400 or AT5G64100 or AT5G64110 or AT5G64120 or AT5G66390 or RHS19 | -
inositol-3-phosphate synthase isozyme 2 / myo-inositol-1-phosphate synthase 2 / MI-1-P synthase 2 / IPS 2 | Inositol 1-phosphate ⇌ D-Glucose 6-phosphate | c_Night | - | MIPS2 or MIPS1 or MIPS3 | -
methylenetetrahydrofolate reductase 1 (MTHFR1) | 5,10-Methylenetetrahydrofolate + FADH2 ⇌ 5-Methyltetrahydrofolate + FAD | c_Night | - | MTHFR2 or MTHFR1 | -
aconitate hydratase, cytoplasmic, putative / citrate hydro-lyase/aconitase, putative | Citrate_m ⇌ Isocitrate | m_Night | - | ACO3 or ACO2 or ACO1 | -
aconitate hydratase, cytoplasmic / citrate hydro-lyase / aconitase (ACO) | Citrate_c ⇌ Isocitrate_c | c_Night | - | ACO3 or ACO2 or ACO1 | -
2-oxoisovalerate dehydrogenase, putative / 3-methyl-2-oxobutanoate dehydrogenase, putative / branched-chain alpha-keto acid dehydrogenase E1 alpha subunit, putative | 3-Methyl-2-oxobutanoic acid + Lipoamide → CO2_c + S-(2-Methylpropanoyl)-dihydrolipoamide | c_Night | - | AT1G21400 or BCDH BETA1 or DIN4 or CTF7 or AT5G09300 or AT5G34780 | -
2-oxoisovalerate dehydrogenase, putative / 3-methyl-2-oxobutanoate dehydrogenase, putative / branched-chain alpha-keto acid dehydrogenase E1 alpha subunit, putative | 4-Methyl-2-oxopentanoate + Lipoamide → CO2_c + S-(3-Methylbutanoyl)-dihydrolipoamide | c_Night | - | AT1G21400 or BCDH BETA1 or DIN4 or AT5G09300 or AT5G34780 | -
N-acetylglucosamine-phosphate mutase | N-Acetyl-D-glucosamine 6-phosphate ⇌ N-Acetyl-D-glucosamine 1-phosphate | c_Night | - | DRT101 | -
branched-chain amino acid aminotransferase | 2-Oxoglutarate_c + L-Isoleucine → 3-Methyl-2-oxopentanoate + L-Glutamate_c | c_Night | - | BCAT-2 or BCAT7 or AT1G50110 or BCAT4 or BCAT3 or ADCL | -
2-oxoisovalerate dehydrogenase, putative / 3-methyl-2-oxobutanoate dehydrogenase, putative / branched-chain alpha-keto acid dehydrogenase E1 alpha subunit, putative | 3-Methyl-2-oxopentanoate + Lipoamide → CO2_c + S-(2-Methylbutanoyl)-dihydrolipoamide | c_Night | - | AT1G21400 or BCDH BETA1 or DIN4 or AT5G09300 or AT5G34780 | -
steroid sulfotransferase, putative | 2-Aminoacrylate + 3'-Phosphoadenylyl sulfate → Adenosine 3',5'-bisphosphate + L-Cysteate | c_Night | - | SOT12 | -
NAD-dependent epimerase/dehydratase family protein | dTDP-glucose → H2O_c + dTDP-4-dehydro-6-deoxy-alpha-D-glucose | c_Night | - | UXS5 or UXS1 | -
UDP-glucose 4-epimerase / UDP-galactose 4-epimerase / Galactowaldenase | dTDP-glucose ⇌ dTDP-galactose | c_Night | - | UGE1 or MUR4 or UGE3 or RHD1 or MEE25 or UGE2 | -
sulphite reductase | Reduced ferredoxin + Selenite → Oxidized ferredoxin + Selenide | c_Night | - | SIR | -
cinnamyl-alcohol dehydrogenase, putative | 4-Coumaryl alcohol_c + NADP+ ⇌ 4-Hydroxycinnamyl aldehyde + NADPH | c_Night | - | ATCAD4 or CAD5 | -
acetyl-CoA C-acyltransferase, putative / 3-ketoacyl-CoA thiolase, putative | 3alpha,7alpha-Dihydroxy-5beta-cholestanoyl-CoA + CoA_c → Chenodeoxycholoyl-CoA + Propanoyl-CoA | c_Night | - | PKT4 or PKT3 or KAT5 | -
3-oxo-5-alpha-steroid 4-dehydrogenase, putative / steroid 5-alpha-reductase, putative | 3alpha,7alpha-Dihydroxy-5beta-cholestanoyl-CoA + FAD → 3alpha,7alpha-Dihydroxy-5beta-cholest-24-enoyl-CoA + FADH2 | c_Night | - | DET2 | -
3-oxo-5-alpha-steroid 4-dehydrogenase, putative / steroid 5-alpha-reductase, putative | 3alpha,7alpha,12alpha-Trihydroxy-5beta-cholestanoyl-CoA + FAD → 3alpha,7alpha,12alpha-Trihydroxy-5beta-cholest-24-enoyl-CoA + FADH2 | c_Night | - | DET2 | -
C-8,7 sterol isomerase | 4alpha-Methylcholesta-8-en-3beta-ol → Methostenol | c_Night | - | HYD1 | -
acetolactate synthase, chloroplast / acetohydroxy-acid synthase (ALS) | 2-Oxobutanoate + 2-(alpha-Hydroxyethyl)thiamine diphosphate → Thiamin diphosphate_c + (S)-2-Aceto-2-hydroxybutanoate | c_Night | - | CSR1 | -
short-chain dehydrogenase/reductase (SDR) family protein | 11beta-Hydroxyandrost-4-ene-3,17-dione + NAD+ → Adrenosterone + H+_c + NADH | c_Night | - | HSD2 | -
alcohol dehydrogenase, putative | 3alpha,7alpha,26-Trihydroxy-5beta-cholestane + NAD+ → 3alpha,7alpha-Dihydroxy-5beta-cholestan-26-al + NADH | c_Night | - | AT1G22430 or AT1G22440 or AT5G42250 or HOT5 | -
short-chain dehydrogenase/reductase (SDR) family protein | NAD+ + Tetrahydrocorticosterone → 3alpha,21-Dihydroxy-5beta-pregnane-11,20-dione + H+_c + NADH | c_Night | - | HSD2 | -
2,3-biphosphoglycerate-independent phosphoglycerate mutase family protein / phosphoglyceromutase family protein | 2-Carboxy-2,3-dihydro-5,6-dihydroxyindole → 5,6-Dihydroxyindole + CO2_c | c_Night | - | AT4G09520 | -
Adenylyl sulfate kinase 1 (AKN1) | ATP_c + Adenylylselenate → 3'-Phosphoadenylylselenate + ADP_c | c_Night | - | APK4 | -
gamma-glutamyltranspeptidase family protein | Se-Methylselenocysteine + (5-L-Glutamyl)-peptide → Peptide + gamma-Glutamyl-Se-methylselenocysteine | c_Night | - | GGT1 | -
glutamine synthetase, putative | ATP_c + NH3_c + Undecaprenyl-diphospho-N-acetylmuramoyl-(N-acetylglucosamine)-L-alanyl-D-glutamyl-meso-2,6-diaminopimeloyl-D-alanyl-D-alanine → ADP_c + Orthophosphate_c + Undecaprenyl-diphospho-N-acetylmuramoyl-(N-acetylglucosamine)-L-alanyl-D-glutaminyl-meso-2,6-diaminopimeloyl-D-alanyl-D-alanine | c_Night | - | GLN1;5 or GLN1.3 or GS2 or GSR 1 | -
protein arginine N-methyltransferase family protein | Methylcobalamin + Phosphonoacetaldehyde → 2-Hydroxypropylphosphonate + Vitamin B12 | c_Night | - | AT1G50000 or PRMT1A or DIM1A or AT3G13180 or PRMT6 or AT3G27180 or PRMT7 or PRMT11 or AT5G57300 or DIM1B | -
GcpE protein; nuclear gene for chloroplast product | 2-C-Methyl-D-erythritol 2,4-cyclodiphosphate + Protein dithiol → 1-Hydroxy-2-methyl-2-butenyl 4-diphosphate + H2O_c + Protein disulfide | c_Night | - | HDS | -
menaquinone biosynthesis protein-related | 2-Oxoglutarate_c + Isochorismate → 2-Succinyl-6-hydroxy-2,4-cyclohexadiene-1-carboxylate + CO2_c + Pyruvate_c | c_Night | - | PHYLLO | -
acetolactate synthase, chloroplast / acetohydroxy-acid synthase (ALS) | 2-(alpha-Hydroxyethyl)thiamine diphosphate + Pyruvate_c → 2-Acetolactate + Thiamin diphosphate_c | c_Night | - | CSR1 | -
acetolactate synthase, chloroplast / acetohydroxy-acid synthase (ALS) | 2-(alpha-Hydroxyethyl)thiamine diphosphate + Pyruvate_c → Thiamin diphosphate_c + (S)-2-Acetolactate | c_Night | - | CSR1 | -
lycopene epsilon cyclase | Neurosporene → alpha-Zeacarotene | c_Night | - | CYP78A8 or CYP86A4 or CYP77B1 or CYP71A18 or CYP71B28 or CYP71B29 or CYP78A5 or CYP71A12 or CYP71A13 or LYC or CYP90D1 or CYP71B16 or CYP71B17 or CYP71B19 or CYP71B21 or CYP71B22 or CYP71B23 or CYP71B3 or CYP71B24 or CYP71B25 or CYP71B4 or CYP71B26 or CYP71B34 or CYP71B35 or CYP71B36 or PAD3 or BR6OX2 or CYP71B38 or BT2 or CYP76G1 or CYP71B5 or CYP71B30P or CYP71B31 or CYP94D2 or DES-1-LIKE or CYP71A19 or CYP71A20 or CYP705A2 or CYP705A3 or CYP82C4 or FAH1 or ROT3 or CYP81H1 or CYP81D5 or CYP81D4 or CYP81D3 or CYP81D2 or CYP81D8 or CYP81F3 or CYP81F4 or CYP91A2 or CYP84A4 or CYP77A9 or CYP77A4 or CPD or CYP78A7 or CYP86B1 or CYP71A15 or CYP71A14 or CYP71B11 or CYP71B12 or CYP71B13 or CYP71B14 or CYP81D1 or BR6OX1 or CYP71A16 or CYP96A4 or LUT2 or CYP81F2 or CYP71B10 or CYP86A1 | -
zeta-carotene desaturase (ZDS1) / carotene 7,8-desaturase | alpha-Zeacarotene → delta-Carotene | c_Night | - | ZDS | -
non enzymatic reaction | L-Glutamate 5-semialdehyde ⇌ (S)-1-Pyrroline-5-carboxylate | c_Night | - | NF | -
REner01_p_Night | 3 ADP_p + 2 H2O_p + 2 NADP+ + 3 Orthophosphate_p + 8 hv_p → 3 ATP_p + 2 H+_p + 2 NADPH + Oxygen_p | p_Night | - | - | -
Ferredoxin:NADP+ oxidoreductase | NADP+ + Reduced ferredoxin ⇌ H+_p + NADPH + Oxidized ferredoxin | p_Night | - | FNR2 or RFNR2 or RFNR1 or AT4G32360 or FNR1 | -
RN03_p_Night | Glucose ⇌ alpha-D-Glucose_p | p_Night | - | - | -
RN04_m_Night | 2.4 ADP_m + H+_m + NADH + 2.4 Orthophosphate_m + 0.5 Oxygen_m → 2.4 ATP_m + H2O_m + NAD+ | m_Night | - | - | -
RN05_m_Night | 1.5 ADP_m + FADH2 + 1.5 Orthophosphate_m + 0.5 Oxygen_m → 1.5 ATP_m + FAD + H2O_m | m_Night | - | - | -
non enzymatic reaction | 2 Monodehydroascorbate_c ⇌ Ascorbate_c + L-Dehydroascorbate_c | c_Night | - | - | -
Ferredoxin:NAD oxidoreductase | NAD+ + Reduced ferredoxin → H+_p + NADH + Oxidized ferredoxin | p_Night | - | - | - Closed in the default model.
PSY (PHYTOENE SYNTHASE); geranylgeranyl-diphosphate geranylgeranyltransferase | Geranylgeranyl diphosphate → Phytoene | c_Night | - | PSY | -
Uridine triphosphate:AMP phosphotransferase | AMP_c + UTP_c → ADP_c + UDP | c_Night | - | - | -